AGORA2 Salmonella enterica subsp enterica serovar Newport str Levine 1: Drug metabolism
Organism: Salmonella enterica subsp enterica serovar Newport str Levine 1
11 reactions and 2 genes.

- 5-Aminosalicylic Acid (Mesalamine) + Acetyl-CoA => N-Acetyl-5-Aminosalicylic Acid + Coenzyme A in the cytosol. 5-aminosalicylic acid acetylation, encoded by 930778.3.1044_48.peg.
- Chloramphenicol [periplasm] + proton [cytosol] + Nicotinamide adenine dinucleotide phosphate - reduced [cytosol] <=> Water [cytosol] + Nicotinamide adenine dinucleotide phosphate [cytosol] + Nitrosochloramphenicol [periplasm]. Chloramphenicol Microbiota nitroreduction, periplasmatic, no gene assigned.
- 4 proton [cytosol] + 0.5 O2 [cytosol] + Ubiquinol-8 [cytosol] => Water [cytosol] + 4 proton [periplasm] + Ubiquinone-8 [cytosol]. Cytochrome Cbb3 oxidase (Ubiquinol), periplasmatic, no gene assigned.
- Clonazepam [periplasm] + 3 proton [cytosol] + 3 Nicotinamide adenine dinucleotide phosphate - reduced [cytosol] <=> 7-Aminoclonazepam [periplasm] + 2 Water [cytosol] + 3 Nicotinamide adenine dinucleotide phosphate [cytosol]. Clonazepam Microbiota nitroreduction, periplasmatic, no gene assigned.
- 5-Fluorocytosine + Water + proton => 5-Fluorouracil + Ammonium in the cytosol. Cytosine Deaminase (5-Fluorocytosine), encoded by 930778.3.407.peg.
- ATP [cytosol] + Water [cytosol] + potassium [periplasm] => ADP [cytosol] + proton [periplasm] + potassium [cytosol] + hydrogenphosphate [cytosol]. H+/K+ Gastric/Non-Gastric P-ATPase And ABC ATPase, periplasmatic (EC 3.6.3.10, 3.6.3.12), no gene assigned.
- Acetyl-CoA + Isoniazid <=> N-Acetylisoniazid + Coenzyme A in the cytosol. 5-aminosalicylic acid acetylation, encoded by 930778.3.1044_48.peg.
- 3 proton [periplasm] + 3 Nicotinamide adenine dinucleotide phosphate - reduced [cytosol] + Nitrazepam, Benzalin, Neozepam [periplasm] <=> 7-Amino Nitrozepam [periplasm] + 2 Water [periplasm] + 3 Nicotinamide adenine dinucleotide phosphate [cytosol]. Nitrazepam Microbiota nitroreduction, periplasmatic, no gene assigned.
- 2-Demethylmenaquinol 8 [cytosol] + selenate [periplasm] => 2-Demethylmenaquinone 8 [cytosol] + Water [periplasm] + selenite [periplasm]. Selenate reductase (2-demethylmenaquinone), periplasmatic, no gene assigned.
- Menaquinol 8 [cytosol] + selenate [periplasm] => Water [periplasm] + Menaquinone 8 [cytosol] + selenite [periplasm]. Selenate reductase (Menaquinol), periplasmatic, no gene assigned.
- 2 proton [periplasm] + Nicotinamide adenine dinucleotide - reduced [cytosol] + Nicotinamide adenine dinucleotide phosphate [cytosol] => 2 proton [cytosol] + Nicotinamide adenine dinucleotide [cytosol] + Nicotinamide adenine dinucleotide phosphate - reduced [cytosol]. NAD(P) transhydrogenase, periplasmatic (EC 1.6.1.1), no gene assigned.

Genes: 930778.3.1044_48.peg, 930778.3.407.peg